Skeletal Muscle ['T3(81438)'] (ACabbia/tissueModels-distance): Chondroitin / heparan sulfate biosynthesis
Organism: an organism or community that the file does not name
8 reactions and 11 genes.
The model file names no subsystems; reactions are grouped by the subsystem or pathway that their identifiers have in BiGG, VMH, KEGG or MetaCyc, so a group may be only a fragment of its pathway.

1. UDPGal-chondroitin acetylgalactosaminyltransferase I, Golgi (GALNACT1g)
   chondroitin sulfate/heparan sulfate linkage region (GlcA-(Gal)2-Xyl-L-Ser (protein)) + UDP-N-acetyl-D-galactosamine(2-) → chondroitin sulfate precursor (GalNAc-GlcA-(Gal)2-Xyl-L-Ser (protein)) + H+ + UDP(3-)  (Golgi apparatus)
   Genes: HGNC:24290 or HGNC:24292

2. heparan glucuronyltransferase II (GLCAT7g)
   GlcNAc-GlcA-GlcNAc-GlcA-Gal-Gal-Xyl-L-Ser (protein) + UDP-alpha-D-glucuronate(3-) → H+ + GlcA-GlcNAc-GlcA-GlcNAc-GlcA-Gal-Gal-Xyl-L-Ser (protein) + UDP(3-)  (Golgi apparatus)
   Genes: HGNC:3512 and HGNC:3513

3. heparan glucuronyltransferase II (GLCAT8g)
   (GlcNAc-GlcA)2-GlcNAc-GlcA-Gal-Gal-Xyl-L-Ser (protein) + UDP-alpha-D-glucuronate(3-) → H+ + GlcA-(GlcNAc-GlcA)2-GlcNAc-GlcA-Gal-Gal-Xyl-L-Ser (protein) + UDP(3-)  (Golgi apparatus)
   Genes: HGNC:3512 and HGNC:3513

4. heparan glucuronyltransferase II (GLCAT9g)
   (GlcNAc-GlcA)3-GlcNAc-GlcA-Gal-Gal-Xyl-L-Ser (protein) + UDP-alpha-D-glucuronate(3-) → H+ + GlcA-(GlcNAc-GlcA)3-GlcNAc-GlcA-Gal-Gal-Xyl-L-Ser (protein) + UDP(3-)  (Golgi apparatus)
   Genes: HGNC:3512 and HGNC:3513

5. GlcNAc N-deacetylase / N-sulfotransferase (GLCNACDASg)
   4 H2O + (GlcNAc-GlcA)4-GlcNAc-GlcA-Gal-Gal-Xyl-L-Ser (protein) + 4 3'-phosphonato-5'-adenylyl sulfate(4-) → 4 acetate + 4 H+ + (GlcN2S-GlcA)4-GlcNAc-GlcA-Gal-Gal-Xyl-L-Ser (protein) + 4 adenosine 3',5'-bismonophosphate(4-)  (Golgi apparatus)
   Genes: HGNC:20779 or HGNC:7680 or HGNC:7681 or HGNC:7682

6. heparosan-N-sulfate-glucuronate 5-epimerase (GLCAE2g)
   (GlcN2S-GlcA)4-GlcNAc-GlcA-Gal-Gal-Xyl-L-Ser (protein) → (GlcN2S-IdoA-GlcN2S-GlcA)2-GlcNAc-GlcA-Gal-Gal-Xyl-L-Ser (protein)  (Golgi apparatus)
   Genes: HGNC:17855

7. alpha-N-acetylglucosaminyltransferase I, Golgi apparatus (GLCNACT1g)
   chondroitin sulfate/heparan sulfate linkage region (GlcA-(Gal)2-Xyl-L-Ser (protein)) + UDP-N-acetyl-alpha-D-glucosamine(2-) → H+ + heparan sulfate, precursor 1 + UDP(3-)  (Golgi apparatus)
   Genes: HGNC:3516 or HGNC:3518

8. heparan glucuronyltransferase II (GLCAT6g)
   heparan sulfate, precursor 1 + UDP-alpha-D-glucuronate(3-) → H+ + heparan sulfate, precursor 2 + UDP(3-)  (Golgi apparatus)
   Genes: HGNC:3512 and HGNC:3513